Pathway: Folate biosynthesis - Streptomyces sp. CCM_MD2014
KEGG pathway strd00790
Organism: Streptomyces sp. CCM_MD2014 (Prokaryotes > Bacteria > Actinomycetota > Streptomyces)
Derived from the reference map by orthology, which does not show that the pathway is active here.
Class: Metabolism > Metabolism of cofactors and vitamins

[Tetrahydrofolate biosynthesis, GTP => THF (module M00126, partly present)]
1) GTP => Formamidopyrimidine nucleoside triphosphate. GTP + H2O <=> Formamidopyrimidine nucleoside triphosphate (R00428, EC 3.5.4.16). Catalysed by GTP cyclohydrolase IA: NI25_36280, NI25_17150.
2) Formamidopyrimidine nucleoside triphosphate => 2,5-Diaminopyrimidine nucleoside triphosphate. Formamidopyrimidine nucleoside triphosphate + H2O <=> 2,5-Diaminopyrimidine nucleoside triphosphate + Formate (R05046, EC 3.5.4.16). Catalysed by GTP cyclohydrolase IA: NI25_36280, NI25_17150.
3) 2,5-Diaminopyrimidine nucleoside triphosphate <=> 2,5-Diamino-6-(5'-triphosphoryl-3',4'-trihydroxy-2'-oxopentyl)-amino-4-oxopyrimidine (R05048, EC 3.5.4.16). Catalysed by GTP cyclohydrolase IA: NI25_36280, NI25_17150.
4) 2,5-Diamino-6-(5'-triphosphoryl-3',4'-trihydroxy-2'-oxopentyl)-amino-4-oxopyrimidine => 7,8-Dihydroneopterin 3'-triphosphate. 7,8-Dihydroneopterin 3'-triphosphate + H2O <=> 2,5-Diamino-6-(5'-triphosphoryl-3',4'-trihydroxy-2'-oxopentyl)-amino-4-oxopyrimidine (R04639, EC 3.5.4.16). Catalysed by GTP cyclohydrolase IA: NI25_36280, NI25_17150.
5) 7,8-Dihydroneopterin 3'-triphosphate => Dihydroneopterin phosphate. Reaction R04638. No gene is listed for this step.
6) Dihydroneopterin phosphate => 7,8-Dihydroneopterin. Reaction R04621. No gene is listed for this step.
Alternative to steps 5-6: 7,8-Dihydroneopterin 3'-triphosphate => 7,8-Dihydroneopterin. 7,8-Dihydroneopterin 3'-triphosphate + 3 H2O <=> 7,8-Dihydroneopterin + 3 Orthophosphate (R04620, EC 3.1.3.1). Catalysed by alkaline phosphatase D: NI25_02785, NI25_32750, NI25_27680, NI25_28835.
7) 7,8-Dihydroneopterin => 6-(Hydroxymethyl)-7,8-dihydropterin. 7,8-Dihydroneopterin <=> Glycolaldehyde + 6-(Hydroxymethyl)-7,8-dihydropterin (R03504, EC 4.1.2.25). Catalysed by 7,8-dihydroneopterin aldolase/epimerase/oxygenase: NI25_17130.
8) 6-(Hydroxymethyl)-7,8-dihydropterin => 6-Hydroxymethyl-7,8-dihydropterin diphosphate. ATP + 6-(Hydroxymethyl)-7,8-dihydropterin <=> AMP + 6-Hydroxymethyl-7,8-dihydropterin diphosphate (R03503, EC 2.7.6.3). Catalysed by 2-amino-4-hydroxy-6-hydroxymethyldihydropteridine diphosphokinase: NI25_17135.
9) From the product of step 7: 6-(Hydroxymethyl)-7,8-dihydropterin => Dihydropteroate. 6-(Hydroxymethyl)-7,8-dihydropterin + 4-Aminobenzoate <=> Dihydropteroate + H2O (R03066, EC 2.5.1.15). Catalysed by dihydropteroate synthase: NI25_13460, NI25_17120.
10) From the product of step 8: 6-Hydroxymethyl-7,8-dihydropterin diphosphate => Dihydropteroate. 6-Hydroxymethyl-7,8-dihydropterin diphosphate + 4-Aminobenzoate <=> Diphosphate + Dihydropteroate (R03067, EC 2.5.1.15). Catalysed by dihydropteroate synthase: NI25_13460, NI25_17120.
11) Dihydropteroate => Dihydrofolate. ATP + Dihydropteroate + L-Glutamate <=> ADP + Orthophosphate + Dihydrofolate (R02237, EC 6.3.2.12, 6.3.2.17). Catalysed by dihydrofolate synthase / folylpolyglutamate synthase: NI25_25980.
12) Dihydrofolate <=> Tetrahydrofolate. Reaction R00936 or R00939. No gene is listed for this step.

[Molybdenum cofactor biosynthesis, GTP => molybdenum cofactor (module M00880, partly present)]
1) GTP => (8S)-3',8-Cyclo-7,8-dihydroguanosine 5'-triphosphate. GTP + S-Adenosyl-L-methionine + Reduced acceptor <=> (8S)-3',8-Cyclo-7,8-dihydroguanosine 5'-triphosphate + 5'-Deoxyadenosine + L-Methionine + Acceptor (R09394, EC 4.1.99.22). Catalysed by GTP 3',8-cyclase: NI25_30100.
2) (8S)-3',8-Cyclo-7,8-dihydroguanosine 5'-triphosphate => Precursor Z. (8S)-3',8-Cyclo-7,8-dihydroguanosine 5'-triphosphate + H2O <=> Precursor Z + Diphosphate (R11372, EC 4.6.1.17). Catalysed by cyclic pyranopterin monophosphate synthase: NI25_22810.
3) Precursor Z => Molybdopterin. Precursor Z + 2 Thiocarboxy-[sulfur-carrier protein] <=> Molybdopterin + 2 Sulfur-carrier protein (R09395, EC 2.8.1.12). Catalysed by molybdopterin synthase catalytic subunit: NI25_13175.
4) Molybdopterin => Adenylated molybdopterin. Reaction R09726. No gene is listed for this step.
5) Adenylated molybdopterin => Molybdoenzyme molybdenum cofactor. Adenylated molybdopterin + Molybdate <=> Molybdoenzyme molybdenum cofactor + AMP + H2O (R09735, EC 2.10.1.1). Catalysed by molybdopterin molybdotransferase: NI25_18765, NI25_22805.

[Further reactions]
GTP => 2,5-Diamino-6-(5-phospho-D-ribosylamino)pyrimidin-4(3H)-one. GTP + 4 H2O <=> Formate + 2,5-Diamino-6-(5-phospho-D-ribosylamino)pyrimidin-4(3H)-one + 2 Orthophosphate (R00425, EC 3.5.4.25). Catalysed by GTP cyclohydrolase II: NI25_05105; 3,4-dihydroxy 2-butanone 4-phosphate synthase / GTP cyclohydrolase II: NI25_32000, NI25_05105.
7,8-Dihydroneopterin => 7,8-Dihydroxanthopterin. 7,8-Dihydroneopterin + Oxygen <=> 7,8-Dihydroxanthopterin + Formate + Glycolaldehyde (R11037, EC 1.13.11.81). Catalysed by 7,8-dihydroneopterin aldolase/epimerase/oxygenase: NI25_17130.
7,8-Dihydroneopterin <=> 7,8-Dihydromonapterin (R11073, EC 5.1.99.8). Catalysed by 7,8-dihydroneopterin aldolase/epimerase/oxygenase: NI25_17130.
Tetrahydrofolate <=> THF-L-glutamate. ATP + Tetrahydrofolate + L-Glutamate <=> ADP + Orthophosphate + THF-L-glutamate (R00942, EC 6.3.2.17). Catalysed by dihydrofolate synthase / folylpolyglutamate synthase: NI25_25980.
Tetrahydrobiopterin => 4a-Hydroxytetrahydrobiopterin. L-Phenylalanine + Tetrahydrobiopterin + Oxygen <=> L-Tyrosine + 4a-Hydroxytetrahydrobiopterin (R07211, EC 1.14.16.1). Catalysed by phenylalanine-4-hydroxylase: NI25_00525.
4a-Hydroxytetrahydrobiopterin => Dihydrobiopterin. 4a-Hydroxytetrahydrobiopterin <=> Dihydrobiopterin + H2O (R04734, EC 4.2.1.96). Catalysed by 4a-hydroxytetrahydrobiopterin dehydratase: NI25_05695.
Chorismate => 4-Amino-4-deoxychorismate. Chorismate + L-Glutamine <=> 4-Amino-4-deoxychorismate + L-Glutamate (R01716, EC 2.6.1.85). Catalysed by para-aminobenzoate synthetase component II: NI25_19070; para-aminobenzoate synthetase component I: NI25_31460; para-aminobenzoate synthetase: NI25_24385.
THF-polyglutamate <=> THF-polyglutamate. ATP + THF-polyglutamate(n) + L-Glutamate <=> ADP + Orthophosphate + THF-polyglutamate(n+1) (R04241, EC 6.3.2.17). Catalysed by dihydrofolate synthase / folylpolyglutamate synthase: NI25_25980.
